Methane metabolism in Escherichia coli APEC O78
Subsystem of Path2Models BMID000000142814, a genome-scale metabolic model of Escherichia coli APEC O78. It holds 27 reactions and 50 genes.
The model assigns no subsystems; reactions are grouped by the KEGG pathway of their KEGG reaction, so a group may be only a fragment of its pathway. Arrows are two-way because the pipeline did not curate directions.

1. D-fructose-1,6-bisphosphate D-glyceraldehyde-3-phosphate-lyase (glycerone-phosphate-forming), EC 4.1.2.13
   D-fructofuranose 1,6-bisphosphate(4-) <=> D-glyceraldehyde 3-phosphate + glycerone phosphate  (intracellular)
   Genes: APECO78_14195 or APECO78_18340

2. ATP:glycerone phosphotransferase, EC 2.7.1.29
   H(+) + ADP + glycerone phosphate <=> ATP + glycerone  (intracellular)
   Genes: APECO78_09860 or APECO78_09865

3. ATP:D-fructose-6-phosphate 1-phosphotransferase, EC 2.7.1.11
   H(+) + D-fructofuranose 1,6-bisphosphate(4-) + ADP <=> ATP + beta-D-fructofuranose 6-phosphate(2-)  (intracellular)
   Genes: APECO78_00335 or APECO78_12445 or APECO78_00380 or APECO78_02130

4. D-Fructose-1,6-bisphosphate 1-phosphohydrolase, EC 3.1.3.11
   H2O + D-fructofuranose 1,6-bisphosphate(4-) <=> beta-D-fructofuranose 6-phosphate(2-) + phosphate  (intracellular)
   Genes: APECO78_00380 or APECO78_02130 or APECO78_00335 or APECO78_12445

5. 3-Phosphoserine:2-oxoglutarate aminotransferase, EC 2.6.1.52
   2-oxoglutarate + O-phospho-L-serine <=> 3-phospho-hydroxypyruvate + L-glutamate  (intracellular)
   Genes: APECO78_08515

6. 3-Phospho-D-glycerate:NAD+ 2-oxidoreductase, EC 1.1.1.95
   H(+) + NADH(2-) + 3-phospho-hydroxypyruvate <=> 3-phospho-D-glycerate + NAD(+)  (intracellular)
   Genes: APECO78_18275

7. 2-Phospho-D-glycerate 2,3-phosphomutase, EC 5.4.2.1, 5.4.2.4
   3-phospho-D-glycerate <=> 2-phospho-D-glycerate  (intracellular)
   Genes: APECO78_03425 or APECO78_07270 or APECO78_21905

8. 2-phospho-D-glycerate hydro-lyase (phosphoenolpyruvate-forming), EC 4.2.1.11
   H2O + phosphoenolpyruvate <=> 2-phospho-D-glycerate  (intracellular)
   Genes: APECO78_17510

9. (S)-malate:NAD+ oxidoreductase, EC 1.1.1.299, 1.1.1.37, 1.1.1.38
   H(+) + NADH(2-) + oxaloacetate <=> NAD(+) + (S)-malate  (intracellular)
   Genes: APECO78_19995

10. D-Glycerate:NAD+ 2-oxidoreductase, EC 1.1.1.26, 1.1.1.29, 1.1.1.79, 1.1.1.81
   H(+) + NADH(2-) + 3-hydroxypyruvate <=> D-glycerate + NAD(+)  (intracellular)
   Genes: APECO78_09135

11. Formate:NAD+ oxidoreductase, EC 1.2.1.2
   formate + NAD(+) <=> NADH(2-) + CO(2)  (intracellular)
   Genes: APECO78_00210 or APECO78_00215 or APECO78_00220 or APECO78_00225 or APECO78_01310 or APECO78_01315 or APECO78_11095 or APECO78_11100 or APECO78_11105

12. phosphate:oxaloacetate carboxy-lyase (adding phosphate;phosphoenolpyruvate-forming), EC 4.1.1.31
   H(+) + oxaloacetate + phosphate <=> CO(2) + H2O + phosphoenolpyruvate  (intracellular)
   Genes: APECO78_00570 or APECO78_20805

13. pyruvate:ferredoxin 2-oxidoreductase (CoA-acetylating), EC 1.2.7.-, 1.2.7.1
   H(+) + CO(2) + reduced ferredoxin + acetyl-CoA(4-) <=> CoA + oxidized ferredoxin + pyruvate  (intracellular)
   Genes: APECO78_00545 or APECO78_04010 or APECO78_04015 or APECO78_04020 or APECO78_07785 or APECO78_08495 or APECO78_19405 or APECO78_10620

14. ATP:pyruvate,water phosphotransferase, EC 2.7.9.2
   H2O + pyruvate + ATP <=> 2 H(+) + AMP + phosphoenolpyruvate + phosphate  (intracellular)
   Genes: APECO78_12335 or APECO78_12195 or APECO78_13085

15. formate:NADP+ oxidoreductase, EC 1.2.1.2, 1.2.1.43
   formate + NADP(+) <=> CO(2) + NADPH  (intracellular)
   Genes: APECO78_00210 or APECO78_00215 or APECO78_00220 or APECO78_00225 or APECO78_01310 or APECO78_01315 or APECO78_11095 or APECO78_11100 or APECO78_11105

16. S-(hydroxymethyl)glutathione dehydrogenase, EC 1.-.-.-, 1.1.1.284
   H(+) + NADH(2-) + S-formylglutathionate(1-) <=> S-(hydroxymethyl)glutathione(1-) + NAD(+)  (intracellular)
   Genes: APECO78_05300

17. methanol:NAD+ oxidoreductase, EC 1.1.1.244
   H(+) + NADH(2-) + formaldehyde <=> methanol + NAD(+)  (intracellular)
   Genes: APECO78_00500 or APECO78_12490

18. Methanol:oxygen oxidereductase, EC 1.1.3.13
   hydrogen peroxide + formaldehyde <=> methanol + dioxygen  (intracellular)
   Genes: APECO78_00500 or APECO78_12490

19. methanol:ferricytochrome-c oxidoreductase, EC 1.1.2.7
   2 H(+) + 2 ferrocytochrome c + formaldehyde <=> methanol + 2 ferricytochrome c  (intracellular)
   Genes: APECO78_00500 or APECO78_12490

20. O-phospho-L-serine phosphohydrolase, EC 3.1.3.2, 3.1.3.26, 3.1.3.3, 3.1.3.8
   H2O + O-phospho-L-serine <=> L-serine + phosphate  (intracellular)
   Genes: APECO78_03390

21. 5,10-Methylenetetrahydrofolate:glycine hydroxymethyltransferase, EC 2.1.2.1
   (6R)-5,10-methylenetetrahydrofolate + H2O + glycine <=> L-serine + (6S)-5,6,7,8-tetrahydrofolate  (intracellular)
   Genes: APECO78_16485 or APECO78_18240

22. 5,10-methylenetetrahydromethanopterin:glycine hydroxymethyltransferase, EC 2.1.2.-, 2.1.2.1
   H2O + glycine + 5,10-methylenetetrahydromethanopterin(3-) <=> L-serine + 5,6,7,8-tetrahydromethanopterin(3-)  (intracellular)
   Genes: APECO78_16485

23. L-Serine:glyoxylate aminotransferase, EC 2.6.1.45
   L-serine + glyoxylate <=> glycine + 3-hydroxypyruvate  (intracellular)
   Genes: APECO78_16485

24. acetyl-CoA:phosphate acetyltransferase, EC 2.3.1.8
   CoA + acetyl phosphate(2-) <=> acetyl-CoA(4-) + phosphate  (intracellular)
   Genes: APECO78_15305 or APECO78_15980

25. Acetate:CoA ligase (AMP-forming), EC 6.2.1.1
   diphosphate(3-) + AMP + acetyl-CoA(4-) <=> CoA + acetate + ATP  (intracellular)
   Genes: APECO78_01260

26. ATP:acetate phosphotransferase, EC 2.7.2.1, 2.7.2.15
   acetyl phosphate(2-) + ADP <=> acetate + ATP  (intracellular)
   Genes: APECO78_15300

27. S-Formylglutathione hydrolase, EC 3.1.2.12
   H2O + S-formylglutathionate(1-) <=> H(+) + formate + glutathione  (intracellular)
   Genes: APECO78_05295 or APECO78_14485